Polyketide sugar unit biosynthesis in Arthrobacter aurescens (strain TC1)
Subsystem of Path2Models BMID000000140668, a genome-scale metabolic model of Arthrobacter aurescens (strain TC1). It holds 4 reactions and 12 genes.
The model assigns no subsystems; reactions are grouped by the KEGG pathway of their KEGG reaction, so a group may be only a fragment of its pathway. Arrows are two-way because the pipeline did not curate directions.

- H(+) + dTDP-4-dehydro-6-deoxy-L-mannose(2-) + NADPH <-> NADP(+) + dTDP-6-deoxy-beta-L-mannose in the intracellular. dTDP-6-deoxy-L-talose:NADP+ 4-oxidoreductase (EC 1.1.1.133, 1.1.1.134), encoded by AAur_2164 or AAur_3161 or MetaCyc_GI59_2164_MONOMER or MetaCyc_GI59_3160_MONOMER.
- dTDP-4-dehydro-6-deoxy-L-mannose(2-) <-> dTDP-4-dehydro-6-deoxy-alpha-D-glucose in the intracellular. dTDP-4-dehydro-6-deoxy-D-glucose 3,5-epimerase (EC 5.1.3.13), encoded by AAur_2164 or AAur_3161 or MetaCyc_GI59_3160_MONOMER.
- H2O + dTDP-4-dehydro-6-deoxy-alpha-D-glucose <-> dTDP-alpha-D-glucose in the intracellular. dTDPglucose 4,6-hydro-lyase (EC 4.2.1.46), encoded by AAur_2165 or AAur_3160 or MetaCyc_GI59_2165_MONOMER or MetaCyc_GI59_3159_MONOMER.
- H(+) + diphosphate(3-) + dTDP-alpha-D-glucose <-> H(+) + dTTP(3-) + alpha-D-glucose 1-phosphate(2-) in the intracellular. dTTP:alpha-D-glucose-1-phosphate thymidylyltransferase (EC 2.7.7.24, 2.7.7.33), encoded by AAur_2166 or AAur_3159 or MetaCyc_GI59_2166_MONOMER or MetaCyc_GI59_3158_MONOMER.